KBase model GCF_001729485.1: Tryptophan metabolism
Organism: Streptomyces lydicus
7 reactions and 9 genes.
The model file names no subsystems; reactions are grouped by the subsystem or pathway that their identifiers have in BiGG, VMH, KEGG or MetaCyc, so a group may be only a fragment of its pathway.

reaction | equation | compartment | EC | gene rule | PMID
L-Tryptophan:oxygen 2-oxidoreductase(decarboxylating) | O2 + L-Tryptophan → H2O + CO2 + Indole-3-acetamide | cytosol | 1.13.12.3 | SL103_RS21810 | -
Indole-3-acetamide amidohydrolase | H2O + Indole-3-acetamide → NH3 + Indoleacetate | cytosol | 3.5.1.4 | (SL103_RS14865 and SL103_RS24490) or SL103_RS27080 | -
L-Kynurenine,NADPH:oxygen oxidoreductase (3-hydroxylating) | NADPH + O2 + H+ + L-Kynurenine → H2O + NADP + 3-Hydroxy-L-kynurenine | cytosol | 1.14.13.9 | SL103_RS13310 | -
3-Hydroxy-L-kynurenine hydrolase | H2O + 3-Hydroxy-L-kynurenine → L-Alanine + H+ + 3-Hydroxyanthranilate | cytosol | 3.7.1.3 | SL103_RS01095 | -
L-Tryptophan decarboxy-lyase | L-Tryptophan + H+ → CO2 + Tryptamine | cytosol | 4.1.1.105, 4.1.1.28 | SL103_RS05030 | -
3-(indol-3-yl)pyruvate carboxy-lyase [(2-indol-3-yl)acetaldehyde-forming] | H+ + Indolepyruvate → CO2 + Indoleacetaldehyde | cytosol | 4.1.1.43, 4.1.1.74 | SL103_RS05030 or SL103_RS21815 | -
L-tryptophan:oxygen 2,3-oxidoreductase (decyclizing) | O2 + L-Tryptophan → N-Formylkynurenine | cytosol | 1.13.11.11, 1.13.11.52 | SL103_RS01090 | -

Genes: SL103_RS21810, SL103_RS01095, SL103_RS13310, SL103_RS05030, SL103_RS21815, SL103_RS14865, SL103_RS24490, SL103_RS27080, SL103_RS01090